Valine, leucine and isoleucine degradation in Limosilactobacillus reuteri
Subsystem of Lreu_ca_gp_0531 (Lactobacillus_reuteri_MM41A_GEM), a genome-scale metabolic model of Limosilactobacillus reuteri. It holds 3 reactions and 1 gene.
The model file names no subsystems; reactions are grouped by the subsystem or pathway that their identifiers have in BiGG, VMH, KEGG or MetaCyc, so a group may be only a fragment of its pathway.

- 4-Methyl-2-oxopentanoate + CoA + NAD+ => CO2 + Isovaleryl-CoA + NADH in the cytosol. 2-oxoisovalerate dehydrogenase (acylating; 4-methyl-2-oxopentaoate) (EC 1.2.1, 1.2.1.25), encoded by G_MBLCLPDI_00191.
- 3-Methyl-2-oxobutanoate + CoA + NAD+ => CO2 + Isobutyryl-CoA + NADH in the cytosol. 2-oxoisovalerate dehydrogenase (acylating; 3-methyl-2-oxobutanoate) (EC 1.2.1.25), encoded by G_MBLCLPDI_00191.
- (S)-3-Methyl-2-oxopentanoate + CoA + NAD+ => 2-Methylbutanoyl-CoA + CO2 + NADH in the cytosol. 2-oxoisovalerate dehydrogenase (acylating; 3-methyl-2-oxopentanoate) (EC 1.2.1, 1.2.1.25), encoded by G_MBLCLPDI_00191.